One subsystem of C_symbiosum (DriesClose/Validation-PaRMMoSaHN), a genome-scale metabolic model of an organism or community that the file does not name: 4 reactions and 5 genes.

reaction | equation | compartment | EC | gene rule | PMID
Carbon-dioxide:ammonia ligase (ADP-forming,carbamate-phosphorylating) | H2O + CO2 + NH3 + 2 ATP => Phosphate + 3 H+ + 2 ADP + Carbamoylphosphate | cytosol | 6.3.4.16, 2.7.2.5 | NOEMGP_09090 or NOEMGP_09380 | -
Carbamoyl-phosphate:L-ornithine carbamoyltransferase | Carbamoylphosphate + Ornithine => Phosphate + H+ + Citrulline | cytosol | 2.1.3.3 | NOEMGP_01130 | -
L-Citrulline:L-aspartate ligase (AMP-forming) | ATP + L-Aspartate + Citrulline => PPi + 2 H+ + AMP + L-Argininosuccinate | cytosol | 6.3.4.5 | NOEMGP_01100 | -
2-(Nomega-L-arginino)succinate arginine-lyase (fumarate-forming) | L-Argininosuccinate <=> L-Arginine + Fumarate | cytosol | 4.3.2.1 | NOEMGP_01105 | -

Subsystem: urea cycle